Vculicisfloridensis (maureencarey/paradigm): Fatty acid synthesis
Organism: an organism or community that the file does not name
4 reactions and 1 gene.
The model file names no subsystems; reactions are grouped by the subsystem or pathway that their identifiers have in BiGG, VMH, KEGG or MetaCyc, so a group may be only a fragment of its pathway.

1. C190cSN
   S-Adenosyl-L-methionine + Cis-octadec-11-enoyl-[acyl-carrier protein] (n-C18:1) => S-Adenosyl-L-homocysteine + 19 carbon cyclopropane-ACP + H+  (cytosol)
   Genes: VCUG_01597-t26_1-p1

2. 3-hydroxy-octadecanoyl-ACP synthesis (KAS_HP2)
   2 H+ + Malonyl-[acyl-carrier protein] + NADPH + Palmitoyl-ACP (n-C16:0ACP) => (R)-3-Hydroxyoctadecanoyl-[acyl-carrier protein] + Acyl carrier protein + CO2 + NADP+  (cytosol)
   Genes: VCUG_01597-t26_1-p1

3. C180SN
   Acetoacetyl-ACP + 23 H+ + 7 Malonyl-[acyl-carrier protein] + 16 NADPH => 7 Acyl carrier protein + 7 CO2 + 8 H2O + 16 NADP+ + Octadecanoyl-ACP (n-C18:0ACP)  (cytosol)
   Genes: VCUG_01597-t26_1-p1

4. Butyrate Coenzyme A Ligase (HMR_0180)
   ATP + CoA + Decanoate (n-C10:0) => AMP + Decanoyl-CoA (n-C10:0CoA) + Diphosphate  (cytosol)